JX_bin_10_pep (JianfengLiu1/Biohydrogen_GEMs_iMeta): Murein Biosynthesis
Organism: an organism or community that the file does not name
11 reactions and 5 genes.
The model file names no subsystems; reactions are grouped by the subsystem or pathway that their identifiers have in BiGG, VMH, KEGG or MetaCyc, so a group may be only a fragment of its pathway.

1. Murein D,D-carboxypeptidase (murein5p3p) (periplasm), EC 3.4.16.4
   H2O + Two linked disacharide pentapeptide and tripeptide murein units (uncrosslinked, middle of chain) → D-Alanine + Two linked disacharide tetrapeptide and tripeptide murein units (uncrosslinked, middle of chain)  (periplasm)
   Genes: JX_bin_10_GM000860

2. Murein polymerizing transglycosylase
   2 Undecaprenyl-diphospho-N-acetylmuramoyl-(N-acetylglucosamine)-L-ala-D-glu-meso-2,6-diaminopimeloyl-D-ala-D-ala [cytosol] → 2 H+ [cytosol] + Two linked disacharide pentapeptide murein units (uncrosslinked, middle of chain) [periplasm] + 2 Undecaprenyl diphosphate [cytosol]
   Genes: JX_bin_10_GM001147 or JX_bin_10_GM001151 or JX_bin_10_GM001230

3. Murein crosslinking transpeptidase 1A:(A2pm->D-ala) (periplasm)
   Two linked disacharide pentapeptide murein units (uncrosslinked, middle of chain) → D-Alanine + Two disacharide linked murein units, pentapeptide crosslinked tetrapeptide (A2pm->D-ala) (middle of chain)  (periplasm)
   Genes: JX_bin_10_GM001482

4. Murein D,D-carboxypeptidase (murein5px4p) (periplasm), EC 3.4.16.4
   H2O + Two disacharide linked murein units, pentapeptide crosslinked tetrapeptide (A2pm->D-ala) (middle of chain) → D-Alanine + Two disacharide linked murein units, tetrapeptide corsslinked tetrapeptide (A2pm->D-ala) (middle of chain)  (periplasm)
   Genes: JX_bin_10_GM000860

5. Murein crosslinking transpeptidase 1B:(A2pm->A2pm) (periplasm)
   Two linked disacharide pentapeptide murein units (uncrosslinked, middle of chain) → D-Alanyl-D-alanine + Two disacharide linked murein units, pentapeptide corsslinked tripeptide (A2pm->A2pm) (middle of chain)  (periplasm)
   Genes: JX_bin_10_GM001482

6. Murein D,D-carboxypeptidase (murein5p5p) (periplasm), EC 3.4.16.4
   H2O + Two linked disacharide pentapeptide murein units (uncrosslinked, middle of chain) → D-Alanine + Two linked disacharide pentapeptide and tetrapeptide murein units (uncrosslinked, middle of chain)  (periplasm)
   Genes: JX_bin_10_GM000860

7. Murein D,D-carboxypeptidase (murein5p4p) (periplasm), EC 3.4.16.4
   H2O + Two linked disacharide pentapeptide and tetrapeptide murein units (uncrosslinked, middle of chain) → D-Alanine + Two linked disacharide tetrapeptide murein units (uncrosslinked, middle of chain)  (periplasm)
   Genes: JX_bin_10_GM000860

8. Murein L,D-carboxypeptidase (murein4p4p) (periplasm), EC 3.4.17.13
   H2O + Two linked disacharide tetrapeptide murein units (uncrosslinked, middle of chain) → D-Alanine + Two linked disacharide tetrapeptide and tripeptide murein units (uncrosslinked, middle of chain)  (periplasm)

9. Murein polymerizing transglycosylase 2 (three linked units)
   Two linked disacharide pentapeptide murein units (uncrosslinked, middle of chain) [periplasm] + Undecaprenyl-diphospho-N-acetylmuramoyl-(N-acetylglucosamine)-L-ala-D-glu-meso-2,6-diaminopimeloyl-D-ala-D-ala [cytosol] → H+ [cytosol] + Three linked disacharide pentapeptide murein units (uncrosslinked, middle of chain) [periplasm] + Undecaprenyl diphosphate [cytosol]
   Genes: JX_bin_10_GM001151

10. Murein crosslinking transpeptidase 1A:(A2pm->D-ala) (periplasm)
   Three linked disacharide pentapeptide murein units (uncrosslinked, middle of chain) → 2 D-Alanine + Three disacharide linked murein units (pentapeptide crosslinked tetrapeptide (A2pm->D-ala) tetrapeptide corsslinked tetrapeptide (A2pm->D-ala)) (middle of chain)  (periplasm)
   Genes: JX_bin_10_GM001482

11. Murein D,D-carboxypeptidase (murein5px4px4p) (periplasm), EC 3.4.16.4
   H2O + Three disacharide linked murein units (pentapeptide crosslinked tetrapeptide (A2pm->D-ala) tetrapeptide corsslinked tetrapeptide (A2pm->D-ala)) (middle of chain) → D-Alanine + Three disacharide linked murein units (tetrapeptide crosslinked tetrapeptide (A2pm->D-ala) & tetrapeptide corsslinked tetrapeptide (A2pm->D-ala)) (middle of chain)  (periplasm)
   Genes: JX_bin_10_GM000860